One subsystem of Path2Models BMID000000142105, a genome-scale metabolic model of Acidovorax sp. KKS102: 7 reactions and 10 genes.
The model assigns no subsystems; reactions are grouped by the KEGG pathway of their KEGG reaction, so a group may be only a fragment of its pathway. Arrows are two-way because the pipeline did not curate directions.

1. D-Glyceraldehyde:NAD+ oxidoreductase, EC 1.2.1.3
   H2O + D-glyceraldehyde + NAD(+) <=> 2 H(+) + NADH(2-) + D-glycerate  (intracellular)
   Genes: C380_07075 or C380_09465 or C380_10495 or C380_19545
   KEGG R01752

2. acyl-CoA:1-acyl-sn-glycerol-3-phosphate 2-O-acyltransferase, EC 2.3.1.51
   a 1,2-diacylglycerol-3-phosphate + CoA <=> 1-acyl-sn-glycerol 3-phosphate + acyl-CoA  (intracellular)
   Genes: C380_03030 or C380_19610
   KEGG R02241

3. acyl-CoA:sn-glycerol-3-phosphate 1-O-acyltransferase, EC 2.3.1.15
   CoA + 1-acyl-sn-glycerol 3-phosphate <=> acyl-CoA + sn-glycerol 3-phosphate(2-)  (intracellular)
   Genes: C380_07185 or C380_13825
   KEGG R00851

4. ATP:glycerol 3-phosphotransferase, EC 2.7.1.30
   H(+) + sn-glycerol 3-phosphate(2-) + ADP <=> ATP + alditol  (intracellular)
   Genes: C380_21955
   KEGG R00847

5. sn-glycerol-3-phosphate phosphohydrolase, EC 3.1.3.21
   H2O + sn-glycerol 3-phosphate(2-) <=> alditol + phosphate  (intracellular)
   Genes: C380_21955
   KEGG R00841

6. ATP:1,2-diacylglycerol 3-phosphotransferase, EC 2.7.1.107
   H(+) + a 1,2-diacylglycerol-3-phosphate + ADP <=> ATP + 1,2-diacyl-sn-glycerol  (intracellular)
   Genes: C380_09640
   KEGG R02240

7. 1,2-diacyl-sn-glycerol 3-phosphate phosphohydrolase, EC 3.1.3.4, 3.1.3.81
   1,2-diacyl-sn-glycerol + phosphate <=> a 1,2-diacylglycerol-3-phosphate + H2O  (intracellular)
   Genes: C380_09640
   KEGG R02239

Subsystem: Glycerolipid metabolism